2702.97 (emmamglass/bacterialvaginosis_interactions): Pyrimidine metabolism
Organism: Gardnerella vaginalis
34 reactions and 34 genes.
The model file names no subsystems; reactions are grouped by the subsystem or pathway that their identifiers have in BiGG, VMH, KEGG or MetaCyc, so a group may be only a fragment of its pathway.
Identifiers like gvg:HMPREF0421_20753 are KEGG genes, often of other species, which seem to stand in for this genome's matching genes.

- Orotidylic acid + PPi + H+ ⇌ PRPP + Orotate in the cytosol. OPRT (EC 2.4.2.10), encoded by gvg:HMPREF0421_20753 or bla:BLA_0674.
- Uracil + PRPP → PPi + H+ + UMP in the cytosol. UMP diphosphorylase (EC 2.4.2.9), encoded by gvg:HMPREF0421_20089.
- ATP + H+ + UMP ⇌ ADP + UDP in the cytosol. Ump Kinase (EC 2.7.4.14, 2.7.4.22, 2.7.4.4), encoded by ske:Sked_19860 or gvg:HMPREF0421_20809.
- H2O + UMP → Phosphate + Uridine in the cytosol. Rxnqt-4150 (EC 3.1.3.5), encoded by bih:BIP78_1623.
- Uridine + Phosphate ⇌ Uracil + Ribose 1-phosphate in the cytosol. Uridine:Phosphate Alpha-D-Ribosyltransferase (EC 2.4.2.2, 2.4.2.3), encoded by psyt:DSAG12_03462.
- Deoxyuridine + Phosphate ⇌ Uracil + deoxyribose-1-phosphate in the cytosol. deoxyuridine:orthophosphate 2-deoxy-D-ribosyltransferase (EC 2.4.2.1, 2.4.2.23, 2.4.2.3), encoded by psyt:DSAG12_03462.
- Uridine + TTP ⇌ H+ + UMP + dTDP in the cytosol. dTTP:uridine 5'-phosphotransferase (EC 2.7.1.48), no gene assigned.
- ATP + H+ + dTMP ⇌ dTDP + ADP in the cytosol. Thymidylate Kinase (EC 2.7.4.12, 2.7.4.13, 2.7.4.9), encoded by gvg:HMPREF0421_20269.
- S-Dihydroorotate + NAD ⇌ NADH + H+ + Orotate in the cytosol. (S)-Dihydroorotate:Nad+ Oxidoreductase (EC 1.3.1.14, 1.3.3.2), encoded by gvg:HMPREF0421_20752.
- Chinone + S-Dihydroorotate ⇌ Quinol + Orotate in the cytosol. (S)-dihydroorotate:quinone oxidoreductase (EC 1.3.5.2), encoded by gvg:HMPREF0421_20395.
- H2CO3 + H2O + 2 ATP + L-Glutamine → Carbamoylphosphate + 2 ADP + Phosphate + L-Glutamate + 2 H+ in the cytosol. CARBPSYN-RXN (EC 6.3.5.5), encoded by gvg:HMPREF0421_20758 or haxi:HAALTHF_04080n or gvg:HMPREF0421_20757.
- L-Aspartate + Carbamoylphosphate → N-Carbamoyl-L-aspartate + Phosphate + H+ in the cytosol. ASPCARBTRANS-RXN (EC 2.1.3.2), encoded by gvg:HMPREF0421_20748.
- H+ + N-Carbamoyl-L-aspartate ⇌ H2O + S-Dihydroorotate in the cytosol. Dihydroorotase (EC 3.5.2.3), encoded by gvg:HMPREF0421_20749.
- Pseudouridine + ATP ⇌ Pseudouridine 5'-phosphate + ADP + H+ in the cytosol. ATP:pseudouridine 5'-phosphotransferase (EC 2.7.1.83), encoded by gvg:HMPREF0421_21148.
- dCTP + H2O + H+ ⇌ NH3 + dUTP in the cytosol. Dctp Deaminase (EC 3.5.4.13), encoded by gvg:HMPREF0421_20194.
- dUTP + H2O → dUMP + PPi + 2 H+ in the cytosol. Dutp Pyrophosphatase (EC 3.6.1.19, 3.6.1.23), encoded by gvg:HMPREF0421_20398 or cst:CLOST_0588 or hadh:FRZ61_49710 or gvg:HMPREF0421_20624.
- 5-10-Methylenetetrahydrofolate + dUMP → dTMP + Dihydrofolate in the cytosol. 5,10-Methylenetetrahydrofolate:dUMP C-methyltransferase (EC 2.1.1.45), encoded by gvg:HMPREF0421_20547.
- H2O + dTMP → Thymidine + Phosphate in the cytosol. 5'-nucleotidase (dTMP) (EC 3.1.3.35, 3.1.3.5), encoded by bih:BIP78_1623.
- ATP + H+ + dUMP ⇌ ADP + dUDP in the cytosol. ATP:dUMP phosphotransferase (EC 2.7.4.4, 2.7.4.9), encoded by gvg:HMPREF0421_20269.
- UDP + trdrd ⇌ dUDP + H2O + trdox in the cytosol. 2'-Deoxyuridine 5'-diphosphate:oxidized-thioredoxin (EC 1.17.4.1), encoded by gvg:HMPREF0421_21333 or mev:Metev_0772 or gvg:HMPREF0421_21332.
- ATP + dUDP ⇌ ADP + dUTP in the cytosol. Atp:Dudp Phosphotransferase (EC 2.7.4.6), no gene assigned.
- trdox + NADPH + H+ ⇌ trdrd + NADP in the cytosol. Thioredoxin Reductase (Nadph) (EC 1.6.4.5, 1.8.1.9), encoded by cmr:Cycma_1744 or gvg:HMPREF0421_20118 or tvo:TVG1183005 or tsm:ASU32_13775.
- CDP + trdrd ⇌ dCDP + H2O + trdox in the cytosol. 2'-Deoxycytidine diphosphate:oxidized-thioredoxin 2'-oxidoreductase (EC 1.17.4.1), encoded by gvg:HMPREF0421_21333 or mev:Metev_0772 or gvg:HMPREF0421_21332.
- dCMP + ATP + H+ ⇌ ADP + dCDP in the cytosol. Cytidylate Kinase (EC 2.7.4.14, 2.7.4.25), encoded by ske:Sked_19860.
- H2O + dUMP → Phosphate + Deoxyuridine in the cytosol. 5'-Nucleotidase (Dump) (EC 3.1.3.5), encoded by bih:BIP78_1623.
- H2O + CMP ⇌ Cytosine + alpha-D-Ribose 5-phosphate in the cytosol. Cytidine-5'-Monophosphate Phosphoribohydrolase (EC 3.2.2.10), encoded by prag:EKN56_03970.
- H+ + Orotidylic acid → CO2 + UMP in the cytosol. ODCase (EC 4.1.1.23), encoded by gvg:HMPREF0421_20750 or gvg:HMPREF0421_20759.
- ATP + CMP + H+ ⇌ ADP + CDP in the cytosol. Cytidylate Kinase (EC 2.7.4.14, 2.7.4.25), encoded by ske:Sked_19860.
- H2O + dCMP → Deoxycytidine + Phosphate in the cytosol. 5'-Nucleotidase (Dcmp) (EC 3.1.3.-, 3.1.3.5), encoded by bih:BIP78_1623.
- H2O + CMP → Cytidine + Phosphate in the cytosol. Cytidine-5'-Monophosphate Phosphohydrolase (EC 3.1.3.5, 3.1.3.91), encoded by bih:BIP78_1623.
- UppppU + H2O → UTP + H+ + UMP in the cytosol. P1,P4-Bis(5'-Uridyl)-Tetraphosphate Uridylohydrolase (EC 3.6.1.17), encoded by pas:Pars_2202.
- UTP + H2O + ATP + L-Glutamine → CTP + ADP + Phosphate + L-Glutamate + 2 H+ in the cytosol. CTP synthase (EC 6.3.4.2), encoded by gvg:HMPREF0421_21084.
- H2O + CTP + H+ ⇌ NH3 + UTP in the cytosol. CTP aminohydrolase (EC 3.5.4.13), encoded by gvg:HMPREF0421_20194.
- ATP + NH3 + UTP → ADP + Phosphate + CTP + 2 H+ in the cytosol. Utp:Ammonia Ligase (Adp-Forming) (EC 6.3.4.2), encoded by gvg:HMPREF0421_21084.

Genes: gvg:HMPREF0421_20398, cst:CLOST_0588, hadh:FRZ61_49710, gvg:HMPREF0421_20624, gvg:HMPREF0421_20753, bla:BLA_0674, cmr:Cycma_1744, gvg:HMPREF0421_20118, tvo:TVG1183005, tsm:ASU32_13775, gvg:HMPREF0421_20752, gvg:HMPREF0421_20758, haxi:HAALTHF_04080n, gvg:HMPREF0421_20757, gvg:HMPREF0421_20089, gvg:HMPREF0421_20748, gvg:HMPREF0421_21084, gvg:HMPREF0421_21148, gvg:HMPREF0421_21333, mev:Metev_0772, gvg:HMPREF0421_21332, psyt:DSAG12_03462, gvg:HMPREF0421_20547, gvg:HMPREF0421_20269, gvg:HMPREF0421_20749, gvg:HMPREF0421_20194, gvg:HMPREF0421_20395, prag:EKN56_03970, gvg:HMPREF0421_20750, gvg:HMPREF0421_20759, ske:Sked_19860, gvg:HMPREF0421_20809, bih:BIP78_1623, pas:Pars_2202